Path2Models BMID000000141387: Pantothenate and CoA biosynthesis
Organism: Bifidobacterium longum subsp. longum (strain BBMN68)
11 reactions and 11 genes.
The model assigns no subsystems; reactions are grouped by the KEGG pathway of their KEGG reaction, so a group may be only a fragment of its pathway. Arrows are two-way because the pipeline did not curate directions.

1. pyruvate:pyruvate acetaldehydetransferase (decarboxylating), EC 2.2.1.6, 4.1.3.18
   H(+) + 2 pyruvate <-> CO(2) + 2-acetyllactate  (intracellular)
   Genes: BBMN68_1058 or BBMN68_1059

2. 2,3-Dihydroxy-3-methylbutanoate:NADP+ oxidoreductase (isomerizing), EC 1.1.1.86
   H(+) + 2-acetyllactate + NADPH <-> NADP(+) + 2,3-dihydroxy-3-methylbutanoate  (intracellular)
   Genes: BBMN68_1262 or BBMN68_1263

3. 2,3-Dihydroxy-3-methylbutanoate hydro-lyase, EC 4.2.1.9
   2,3-dihydroxy-3-methylbutanoate <-> H2O + 3-methyl-2-oxobutanoate  (intracellular)
   Genes: BBMN68_16

4. L-Valine:2-oxoglutarate aminotransferase, EC 2.6.1.42, 2.6.1.6
   3-methyl-2-oxobutanoate + L-glutamate <-> L-valine zwitterion + 2-oxoglutarate  (intracellular)
   Genes: BBMN68_592 or BBMN68_404

5. ATP:dephospho-CoA 3'-phosphotransferase, EC 2.7.1.24
   H(+) + CoA + ADP <-> ATP + 3'-dephospho-CoA(2-)  (intracellular)
   Genes: BBMN68_741

6. ATP:pantetheine-4'-phosphate adenylyltransferase, EC 2.7.7.3
   H(+) + ATP + D-pantetheine 4'-phosphate <-> diphosphate(3-) + 3'-dephospho-CoA(2-)  (intracellular)
   Genes: BBMN68_1053

7. Dephospho-CoA nucleotidohydrolase, EC 3.6.1.9
   H2O + 3'-dephospho-CoA(2-) <-> 2 H(+) + AMP + D-pantetheine 4'-phosphate  (intracellular)
   Genes: BBMN68_1053

8. ATP:pantothenate 4'-phosphotransferase, EC 2.7.1.33, 2.7.1.34
   H(+) + D-pantetheine 4'-phosphate + ADP <-> pantetheine + ATP  (intracellular)
   Genes: BBMN68_924

9. CoA:apo-[acyl-carrier-protein] pantetheinephosphotransferase, EC 2.7.8.-, 2.7.8.7
   CoA + apo-[acyl-carrier protein] <-> adenosine 3',5'-bisphosphate + holo-[acyl-carrier protein]  (intracellular)
   Genes: BBMN68_1560

10. ATP:pantothenate 4'-phosphotransferase, EC 2.7.1.33
   H(+) + N-[(R)-4-phosphonatopantothenoyl]-L-cysteinate + ADP <-> ATP + N-[(R)-pantothenoyl]-L-cysteinate  (intracellular)
   Genes: BBMN68_924

11. ATP:pantothenate 4'-phosphotransferase, EC 2.7.1.33
   H(+) + (R)-4'-phosphopantothenate + ADP <-> ATP + (R)-pantothenate  (intracellular)
   Genes: BBMN68_924